# Biosynthesis of cofactors - Streptomyces sp. YIM 121038 (part 1 of 2)
KEGG pathway styi01240
Organism: Streptomyces sp. YIM 121038 (Prokaryotes > Bacteria > Actinomycetota > Streptomyces)
Derived from the reference map by orthology, which does not show that the pathway is active here.
Class: Pathway map

Cobalamin biosynthesis, cobyrinate a,c-diamide => cobalamin (module M00122, complete in this genome)
1. Cob(II)yrinate a,c diamide => Adenosyl cobyrinate a,c diamide. 2 ATP + 2 Cob(II)yrinate a,c diamide + [Reduced NADPH---hemoprotein reductase] <=> 2 Triphosphate + 2 Adenosyl cobyrinate a,c diamide + [Oxidized NADPH---hemoprotein reductase] (R12184, EC 2.5.1.17). Catalysed by cob(I)alamin adenosyltransferase: C9F11_27830; cob(I)alamin adenosyltransferase: cobO (C9F11_10460).
2. Adenosyl cobyrinate a,c diamide => Adenosyl cobyrinate hexaamide. Adenosyl cobyrinate a,c diamide + 4 L-Glutamine + 4 ATP + 4 H2O <=> Adenosyl cobyrinate hexaamide + 4 L-Glutamate + 4 Orthophosphate + 4 ADP (R05225, EC 6.3.5.10). Catalysed by adenosylcobyric acid synthase: cobQ2 (C9F11_10450).
3. Adenosyl cobyrinate hexaamide => Adenosyl cobinamide. ATP + Adenosyl cobyrinate hexaamide + (R)-1-Aminopropan-2-ol <=> ADP + Orthophosphate + Adenosyl cobinamide (R07302, EC 6.3.1.10). Catalysed by adenosylcobinamide-phosphate synthase: C9F11_10445.
4. Adenosyl cobinamide => Adenosyl cobinamide phosphate. Adenosyl cobinamide + ATP <=> Adenosyl cobinamide phosphate + ADP (R05221, EC 2.7.1.156). Catalysed by adenosylcobinamide kinase / adenosylcobinamide-phosphate guanylyltransferase: cobP (C9F11_12175). Alternatively: Adenosyl cobinamide + GTP <=> Adenosyl cobinamide phosphate + GDP (R06558, EC 2.7.1.156). Catalysed by adenosylcobinamide kinase / adenosylcobinamide-phosphate guanylyltransferase: cobP.
- Alternative to steps 3-4: Adenosyl cobyrinate hexaamide => Adenosyl cobinamide phosphate. Adenosyl cobyrinate hexaamide + D-1-Aminopropan-2-ol O-phosphate + ATP <=> Adenosyl cobinamide phosphate + ADP + Orthophosphate (R06529, EC 6.3.1.10). Catalysed by adenosylcobinamide-phosphate synthase: C9F11_10445.
5. Adenosyl cobinamide phosphate => Adenosine-GDP-cobinamide. Adenosyl cobinamide phosphate + GTP <=> Adenosine-GDP-cobinamide + Diphosphate (R05222, EC 2.7.7.62). Catalysed by adenosylcobinamide kinase / adenosylcobinamide-phosphate guanylyltransferase: cobP.
6. New starting compound: Dimethylbenzimidazole => N1-(5-Phospho-alpha-D-ribosyl)-5,6-dimethylbenzimidazole. Nicotinate D-ribonucleotide + Dimethylbenzimidazole <=> Nicotinate + N1-(5-Phospho-alpha-D-ribosyl)-5,6-dimethylbenzimidazole + H+ (R04148, EC 2.4.2.21). Catalysed by nicotinate-nucleotide--dimethylbenzimidazole phosphoribosyltransferase: cobT (C9F11_08135), cobU (C9F11_12185).
7. N1-(5-Phospho-alpha-D-ribosyl)-5,6-dimethylbenzimidazole => alpha-Ribazole. N1-(5-Phospho-alpha-D-ribosyl)-5,6-dimethylbenzimidazole + H2O <=> alpha-Ribazole + Orthophosphate (R04594, EC 3.1.3.73). Catalysed by ribonuclease H / adenosylcobalamin/alpha-ribazole phosphatase: pspA2 (C9F11_12910).
8. Adenosine-GDP-cobinamide + alpha-Ribazole => Cobamide coenzyme. Cobamide coenzyme + GMP <=> Adenosine-GDP-cobinamide + alpha-Ribazole (R05223, EC 2.7.8.26). Catalysed by adenosylcobinamide-GDP ribazoletransferase: cobS (C9F11_12205).

Heme biosynthesis, bacteria, glutamyl-tRNA => coproporphyrin III => heme (module M00926, complete in this genome)
1. L-Glutamyl-tRNA(Glu) => (S)-4-Amino-5-oxopentanoate. L-Glutamyl-tRNA(Glu) + NADPH + H+ <=> (S)-4-Amino-5-oxopentanoate + tRNA(Glu) + NADP+ (R04109, EC 1.2.1.70). Catalysed by glutamyl-tRNA reductase: hemA (C9F11_23640).
2. (S)-4-Amino-5-oxopentanoate => 5-Aminolevulinate. 5-Aminolevulinate <=> (S)-4-Amino-5-oxopentanoate (R02272, EC 5.4.3.8). Catalysed by glutamate-1-semialdehyde 2,1-aminomutase: kat (C9F11_00695), hemL2 (C9F11_23780).
3. 5-Aminolevulinate => Porphobilinogen. 2 5-Aminolevulinate <=> Porphobilinogen + 2 H2O (R00036, EC 4.2.1.24). Catalysed by porphobilinogen synthase: hemB (C9F11_23655).
4. Porphobilinogen => Hydroxymethylbilane. 4 Porphobilinogen + H2O <=> Hydroxymethylbilane + 4 Ammonia (R00084, EC 2.5.1.61). Catalysed by hydroxymethylbilane synthase: hemC1 (C9F11_20260), hemC2 (C9F11_23645), hemC3 (C9F11_40240).
5. Hydroxymethylbilane => Uroporphyrinogen III. Hydroxymethylbilane <=> Uroporphyrinogen III + H2O (R03165, EC 4.2.1.75). Catalysed by uroporphyrinogen-III synthase: C9F11_16335; uroporphyrinogen III methyltransferase / synthase: nasF (C9F11_23650).
6. Uroporphyrinogen III => Coproporphyrinogen III. Uroporphyrinogen III <=> Coproporphyrinogen III + 4 CO2 (R03197, EC 4.1.1.37). Catalysed by uroporphyrinogen decarboxylase: hemE (C9F11_30680).
7. Coproporphyrinogen III => Coproporphyrin III. Coproporphyrinogen III + 3 Oxygen <=> Coproporphyrin III + 3 Hydrogen peroxide (R04178, EC 1.3.3.15). Catalysed by protoporphyrinogen/coproporphyrinogen III oxidase: hemY1 (C9F11_30730).
8. Coproporphyrin III => Fe-coproporphyrin III. Fe-coproporphyrin III + 2 H+ <=> Coproporphyrin III + Fe2+ (R11329, EC 4.99.1.9). Catalysed by protoporphyrin/coproporphyrin ferrochelatase: hemH (C9F11_30140).
9. Fe-coproporphyrin III => Heme. Fe-coproporphyrin III + 2 Hydrogen peroxide <=> Heme + 2 CO2 + 4 H2O (R11522, EC 1.3.98.5). Catalysed by hydrogen peroxide-dependent heme synthase: C9F11_30735.

Siroheme biosynthesis, glutamyl-tRNA => siroheme (module M00846, complete in this genome)
1. L-Glutamyl-tRNA(Glu) => (S)-4-Amino-5-oxopentanoate. Reaction R04109 (hemA), as in step 1 of module M00926.
2. (S)-4-Amino-5-oxopentanoate => 5-Aminolevulinate. Reaction R02272 (kat, hemL2), as in step 2 of module M00926.
3. 5-Aminolevulinate => Porphobilinogen. Reaction R00036 (hemB), as in step 3 of module M00926.
4. Porphobilinogen => Hydroxymethylbilane. Reaction R00084 (hemC1, hemC2, hemC3), as in step 4 of module M00926.
5. Hydroxymethylbilane => Uroporphyrinogen III. Reaction R03165 (C9F11_16335, nasF), as in step 5 of module M00926.
6. Uroporphyrinogen III => Precorrin 2. 2 S-Adenosyl-L-methionine + Uroporphyrinogen III <=> 2 S-Adenosyl-L-homocysteine + Precorrin 2 (R03194, EC 2.1.1.107). Catalysed by uroporphyrin-III C-methyltransferase / precorrin-2 dehydrogenase / sirohydrochlorin ferrochelatase: cysG (C9F11_08130); uroporphyrinogen III methyltransferase / synthase: nasF.
7. Precorrin 2 => Sirohydrochlorin. Precorrin 2 + NAD+ <=> Sirohydrochlorin + NADH + H+ (R03947, EC 1.3.1.76). Catalysed by uroporphyrin-III C-methyltransferase / precorrin-2 dehydrogenase / sirohydrochlorin ferrochelatase: cysG.
8. Sirohydrochlorin => Siroheme. Siroheme + 2 H+ <=> Fe2+ + Sirohydrochlorin (R02864, EC 4.99.1.4). Catalysed by uroporphyrin-III C-methyltransferase / precorrin-2 dehydrogenase / sirohydrochlorin ferrochelatase: cysG.

Tetrahydrofolate biosynthesis, GTP => THF (module M00126, complete in this genome)
1. GTP => Formamidopyrimidine nucleoside triphosphate. GTP + H2O <=> Formamidopyrimidine nucleoside triphosphate (R00428, EC 3.5.4.16). Catalysed by GTP cyclohydrolase IA: folE (C9F11_23230).
2. Formamidopyrimidine nucleoside triphosphate => 2,5-Diaminopyrimidine nucleoside triphosphate. Formamidopyrimidine nucleoside triphosphate + H2O <=> 2,5-Diaminopyrimidine nucleoside triphosphate + Formate (R05046, EC 3.5.4.16). Catalysed by GTP cyclohydrolase IA: folE.
3. 2,5-Diaminopyrimidine nucleoside triphosphate <=> 2,5-Diamino-6-(5'-triphosphoryl-3',4'-trihydroxy-2'-oxopentyl)-amino-4-oxopyrimidine (R05048, EC 3.5.4.16). Catalysed by GTP cyclohydrolase IA: folE.
4. 2,5-Diamino-6-(5'-triphosphoryl-3',4'-trihydroxy-2'-oxopentyl)-amino-4-oxopyrimidine => 7,8-Dihydroneopterin 3'-triphosphate. 7,8-Dihydroneopterin 3'-triphosphate + H2O <=> 2,5-Diamino-6-(5'-triphosphoryl-3',4'-trihydroxy-2'-oxopentyl)-amino-4-oxopyrimidine (R04639, EC 3.5.4.16). Catalysed by GTP cyclohydrolase IA: folE.
5. 7,8-Dihydroneopterin 3'-triphosphate => Dihydroneopterin phosphate. Reaction R04638. No gene is listed for this step.
6. Dihydroneopterin phosphate => 7,8-Dihydroneopterin. Reaction R04621. No gene is listed for this step.
- Alternative to steps 5-6: 7,8-Dihydroneopterin 3'-triphosphate => 7,8-Dihydroneopterin. 7,8-Dihydroneopterin 3'-triphosphate + 3 H2O <=> 7,8-Dihydroneopterin + 3 Orthophosphate (R04620, EC 3.1.3.1). Catalysed by alkaline phosphatase D: phoD1 (C9F11_04600), phoD2 (C9F11_06525), pld2 (C9F11_11625), phoD3 (C9F11_12790).
7. 7,8-Dihydroneopterin => 6-(Hydroxymethyl)-7,8-dihydropterin. 7,8-Dihydroneopterin <=> Glycolaldehyde + 6-(Hydroxymethyl)-7,8-dihydropterin (R03504, EC 4.1.2.25). Catalysed by 7,8-dihydroneopterin aldolase/epimerase/oxygenase: folB (C9F11_23245).
8. 6-(Hydroxymethyl)-7,8-dihydropterin => 6-Hydroxymethyl-7,8-dihydropterin diphosphate. ATP + 6-(Hydroxymethyl)-7,8-dihydropterin <=> AMP + 6-Hydroxymethyl-7,8-dihydropterin diphosphate (R03503, EC 2.7.6.3). Catalysed by 2-amino-4-hydroxy-6-hydroxymethyldihydropteridine diphosphokinase: folK (C9F11_23240).
9. From the product of step 7: 6-(Hydroxymethyl)-7,8-dihydropterin => Dihydropteroate. 6-(Hydroxymethyl)-7,8-dihydropterin + 4-Aminobenzoate <=> Dihydropteroate + H2O (R03066, EC 2.5.1.15). Catalysed by dihydropteroate synthase: folP1 (C9F11_23255).
10. From the product of step 8: 6-Hydroxymethyl-7,8-dihydropterin diphosphate => Dihydropteroate. 6-Hydroxymethyl-7,8-dihydropterin diphosphate + 4-Aminobenzoate <=> Diphosphate + Dihydropteroate (R03067, EC 2.5.1.15). Catalysed by dihydropteroate synthase: folP1.
11. Dihydropteroate => Dihydrofolate. ATP + Dihydropteroate + L-Glutamate <=> ADP + Orthophosphate + Dihydrofolate (R02237, EC 6.3.2.12, 6.3.2.17). Catalysed by dihydrofolate synthase / folylpolyglutamate synthase: fgs (C9F11_14590).
12. Dihydrofolate <=> Tetrahydrofolate. Tetrahydrofolate + NAD+ <=> Dihydrofolate + NADH + H+ (R00936, EC 1.5.1.3). Catalysed by dihydrofolate reductase: folA (C9F11_05045). Alternatively: Tetrahydrofolate + NADP+ <=> Dihydrofolate + NADPH + H+ (R00939, EC 1.5.1.3). Catalysed by dihydrofolate reductase: folA.

NAD biosynthesis, aspartate => quinolinate => NAD (module M00115, complete in this genome)
1. L-Aspartate => Iminoaspartate. L-Aspartate + Oxygen <=> Iminoaspartate + Hydrogen peroxide (R00481, EC 1.4.3.16). Catalysed by L-aspartate oxidase: nadB (C9F11_23350).
2. Iminoaspartate => Quinolinate. Quinolinate + 2 H2O + Orthophosphate <=> Iminoaspartate + Glycerone phosphate (R04292, EC 2.5.1.72). Catalysed by quinolinate synthase: nadA (C9F11_12130).
3. Quinolinate => Nicotinate D-ribonucleotide. Nicotinate D-ribonucleotide + Diphosphate + CO2 <=> Quinolinate + 5-Phospho-alpha-D-ribose 1-diphosphate (R03348, EC 2.4.2.19). Catalysed by nicotinate-nucleotide pyrophosphorylase (carboxylating): nadC (C9F11_23355).
4. Nicotinate D-ribonucleotide => Deamino-NAD+. ATP + Nicotinate D-ribonucleotide <=> Diphosphate + Deamino-NAD+ (R03005, EC 2.7.7.18). Catalysed by nicotinate-nucleotide adenylyltransferase: nadD (C9F11_14460).
5. Deamino-NAD+ => NAD+. ATP + Deamino-NAD+ + Ammonia <=> AMP + Diphosphate + NAD+ (R00189, EC 6.3.1.5). Catalysed by NAD+ synthase: nadE1 (C9F11_02835). Alternatively: ATP + Deamino-NAD+ + L-Glutamine + H2O <=> AMP + Diphosphate + NAD+ + L-Glutamate (R00257, EC 6.3.5.1). Catalysed by NAD+ synthase (glutamine-hydrolysing): nadE2 (C9F11_12605).

Menaquinone biosynthesis, futalosine pathway (module M00930, complete in this genome)
1. Chorismate => 3-[(1-Carboxyvinyl)oxy]benzoate. Chorismate <=> 3-[(1-Carboxyvinyl)oxy]benzoate + H2O (R10666, EC 4.2.1.151). Catalysed by chorismate dehydratase: mqnA (C9F11_23985).
2. 3-[(1-Carboxyvinyl)oxy]benzoate => 6-Amino-6-deoxyfutalosine. S-Adenosyl-L-methionine + 3-[(1-Carboxyvinyl)oxy]benzoate + H2O <=> 6-Amino-6-deoxyfutalosine + L-Methionine + HCO3- (R10667, EC 2.5.1.120). Catalysed by aminodeoxyfutalosine synthase: mqnE2 (C9F11_23875).
3. 6-Amino-6-deoxyfutalosine => Futalosine. 6-Amino-6-deoxyfutalosine + H2O <=> Futalosine + Ammonia (R10695, EC 3.5.4.40). Catalysed by aminodeoxyfutalosine deaminase: add2 (C9F11_29305).
4. Futalosine => Dehypoxanthine futalosine. Futalosine + H2O <=> Dehypoxanthine futalosine + Hypoxanthine (R08587, EC 3.2.2.26). Catalysed by futalosine hydrolase: mqnB (C9F11_18650).
5. Dehypoxanthine futalosine => Cyclic dehypoxanthine futalosine. Dehypoxanthine futalosine + S-Adenosyl-L-methionine <=> Cyclic dehypoxanthine futalosine + 5'-Deoxyadenosine + L-Methionine (R08588, EC 1.21.98.1). Catalysed by cyclic dehypoxanthinyl futalosine synthase: mqnE3 (C9F11_24130).
6. Cyclic dehypoxanthine futalosine => 1,4-Dihydroxy-6-naphthoate. Cyclic dehypoxanthine futalosine <=> 1,4-Dihydroxy-6-naphthoate + Glycerone (R08589, EC 4.1.99.29). Catalysed by 5,8-dihydroxy-2-naphthoate synthase: mqnD (C9F11_18655).

Pyrimidine ribonucleotide biosynthesis, UMP => UDP/UTP,CDP/CTP (module M00052, complete in this genome)
1. UMP <=> UDP. ATP + UMP <=> ADP + UDP (R00158, EC 2.7.4.22). Catalysed by uridylate kinase: pyrH (C9F11_29195).
2. UDP <=> UTP. ATP + UDP <=> ADP + UTP (R00156, EC 2.7.4.6). Catalysed by nucleoside-diphosphate kinase: ndkA (C9F11_14580).
3. UTP => CTP. ATP + UTP + Ammonia <=> ADP + Orthophosphate + CTP (R00571, EC 6.3.4.2). Catalysed by CTP synthase: pyrG1 (C9F11_09675). Alternatively: ATP + UTP + L-Glutamine + H2O <=> ADP + Orthophosphate + CTP + L-Glutamate (R00573, EC 6.3.4.2). Catalysed by CTP synthase: pyrG1.
4. CTP <=> CDP. ATP + CDP <=> ADP + CTP (R00570, EC 2.7.4.6). Catalysed by nucleoside-diphosphate kinase: ndkA.

Pantothenate biosynthesis, valine/L-aspartate => pantothenate (module M00119, complete in this genome)
1. L-Valine <=> 3-Methyl-2-oxobutanoic acid. L-Valine + 2-Oxoglutarate <=> 3-Methyl-2-oxobutanoic acid + L-Glutamate (R01214, EC 2.6.1.42). Catalysed by branched-chain amino acid aminotransferase: dat1 (C9F11_08065), ilvE1 (C9F11_28680), ilvE2 (C9F11_33955).
2. 3-Methyl-2-oxobutanoic acid => 2-Dehydropantoate. 5,10-Methylenetetrahydrofolate + 3-Methyl-2-oxobutanoic acid + H2O <=> Tetrahydrofolate + 2-Dehydropantoate (R01226, EC 2.1.2.11). Catalysed by 3-methyl-2-oxobutanoate hydroxymethyltransferase: panB (C9F11_12630).
3. 2-Dehydropantoate => (R)-Pantoate. (R)-Pantoate + NADP+ <=> 2-Dehydropantoate + NADPH + H+ (R02472, EC 1.1.1.169). Catalysed by 2-dehydropantoate 2-reductase: panE (C9F11_01100).
4. New starting compound: L-Aspartate => beta-Alanine. L-Aspartate <=> beta-Alanine + CO2 (R00489, EC 4.1.1.11). Catalysed by aspartate 1-decarboxylase: panD1 (C9F11_01200), panD2 (C9F11_01880), panD3 (C9F11_34270); tyrosine decarboxylase / aspartate 1-decarboxylase: ddc3 (C9F11_36165).
5. (R)-Pantoate + beta-Alanine => Pantothenate. ATP + (R)-Pantoate + beta-Alanine <=> AMP + Diphosphate + Pantothenate (R02473, EC 6.3.2.1). Catalysed by pantoate--beta-alanine ligase: panC (C9F11_23345).

Coenzyme A biosynthesis, pantothenate => CoA (module M00120, complete in this genome)
1. Pantothenate => D-4'-Phosphopantothenate. ATP + Pantothenate <=> ADP + D-4'-Phosphopantothenate (R03018, EC 2.7.1.33). Catalysed by type I pantothenate kinase: coaA (C9F11_24815); type III pantothenate kinase: coaX (C9F11_23360).
2. D-4'-Phosphopantothenate => (R)-4'-Phosphopantothenoyl-L-cysteine. CTP + D-4'-Phosphopantothenate + L-Cysteine <=> CMP + Diphosphate + (R)-4'-Phosphopantothenoyl-L-cysteine (R04231, EC 6.3.2.5). Catalysed by phosphopantothenoylcysteine decarboxylase / phosphopantothenate---cysteine ligase: coaBC (C9F11_07730).
3. (R)-4'-Phosphopantothenoyl-L-cysteine => Pantetheine 4'-phosphate. (R)-4'-Phosphopantothenoyl-L-cysteine <=> Pantetheine 4'-phosphate + CO2 (R03269, EC 4.1.1.36). Catalysed by phosphopantothenoylcysteine decarboxylase / phosphopantothenate---cysteine ligase: coaBC.
4. Pantetheine 4'-phosphate => Dephospho-CoA. ATP + Pantetheine 4'-phosphate <=> Diphosphate + Dephospho-CoA (R03035, EC 2.7.7.3). Catalysed by pantetheine-phosphate adenylyltransferase: coaD (C9F11_28970).
5. Dephospho-CoA => CoA. ATP + Dephospho-CoA <=> ADP + CoA (R00130, EC 2.7.1.24). Catalysed by dephospho-CoA kinase: coaE (C9F11_11190).

Biotin biosynthesis, pimeloyl-ACP/CoA => biotin (module M00123, complete in this genome)
1. Pimeloyl-[acyl-carrier protein] => 8-Amino-7-oxononanoate. Pimeloyl-[acyl-carrier protein] + L-Alanine <=> 8-Amino-7-oxononanoate + Acyl-carrier protein + CO2 (R10124, EC 2.3.1.47). Catalysed by 8-amino-7-oxononanoate synthase: bioF1 (C9F11_06310).
2. New starting compound: Pimeloyl-CoA => 8-Amino-7-oxononanoate. Pimeloyl-CoA + L-Alanine <=> 8-Amino-7-oxononanoate + CoA + CO2 (R03210, EC 2.3.1.47). Catalysed by 8-amino-7-oxononanoate synthase: bioF1.
3. 8-Amino-7-oxononanoate => 7,8-Diaminononanoate. S-Adenosyl-L-methionine + 8-Amino-7-oxononanoate <=> S-Adenosyl-4-methylthio-2-oxobutanoate + 7,8-Diaminononanoate (R03231, EC 2.6.1.62). Catalysed by adenosylmethionine---8-amino-7-oxononanoate aminotransferase: bioA (C9F11_06320).
4. 7,8-Diaminononanoate => Dethiobiotin. ATP + 7,8-Diaminononanoate + CO2 <=> ADP + Orthophosphate + Dethiobiotin (R03182, EC 6.3.3.3). Catalysed by dethiobiotin synthetase: bioD (C9F11_06325).
5. Dethiobiotin => Biotin. Dethiobiotin + Sulfur donor + 2 S-Adenosyl-L-methionine + 2 e- + 2 H+ <=> Biotin + 2 L-Methionine + 2 5'-Deoxyadenosine (R01078, EC 2.8.1.6). Catalysed by biotin synthase: bioB (C9F11_06315).

Adenine ribonucleotide biosynthesis, IMP => ADP,ATP (module M00049, complete in this genome)
1. IMP => N6-(1,2-Dicarboxyethyl)-AMP. GTP + IMP + L-Aspartate <=> GDP + Orthophosphate + N6-(1,2-Dicarboxyethyl)-AMP (R01135, EC 6.3.4.4). Catalysed by adenylosuccinate synthase: purA (C9F11_22375).
2. N6-(1,2-Dicarboxyethyl)-AMP => AMP. N6-(1,2-Dicarboxyethyl)-AMP <=> Fumarate + AMP (R01083, EC 4.3.2.2). Catalysed by adenylosuccinate lyase: purB (C9F11_06405).
3. AMP => ADP. ATP + AMP <=> 2 ADP (R00127, EC 2.7.4.3). Catalysed by adenylate kinase: adk (C9F11_24740).
4. ADP => ATP. ATP + NDP <=> ADP + Nucleoside triphosphate (R00331, EC 2.7.4.6). Catalysed by nucleoside-diphosphate kinase: ndkA.

Lipoic acid biosynthesis, plants and bacteria, octanoyl-ACP => dihydrolipoyl-E2/H (module M00881, complete in this genome)
1. Octanoyl-[acp] => [Lipoyl-carrier protein E2]-N6-octanoyl-L-lysine. Octanoyl-[acp] + Lipoyl-carrier protein E2 <=> [Lipoyl-carrier protein E2]-N6-octanoyl-L-lysine + Acyl-carrier protein (R12427, EC 2.3.1.181). Catalysed by lipoyl(octanoyl) transferase: lipB (C9F11_12275).
2. [Lipoyl-carrier protein E2]-N6-octanoyl-L-lysine => Enzyme N6-(dihydrolipoyl)lysine. [Lipoyl-carrier protein E2]-N6-octanoyl-L-lysine + [Fe-S] cluster scaffold protein carrying a [4Fe-4S]2+ cluster + 2 S-Adenosyl-L-methionine + 2 Reduced [2Fe-2S] ferredoxin + 8 H+ <=> Enzyme N6-(dihydrolipoyl)lysine + [Fe-S] cluster scaffold protein + 2 Hydrogen sulfide + 4 Fe2+ + 2 L-Methionine + 2 5'-Deoxyadenosine + 2 Oxidized [2Fe-2S] ferredoxin (R12423, EC 2.8.1.8). Catalysed by lipoyl synthase: lipA (C9F11_12280).
3. From the substrate of step 1: Octanoyl-[acp] => [Glycine cleavage system H]-N6-octanoyl-L-lysine. Octanoyl-[acp] + Glycine cleavage system H <=> [Glycine cleavage system H]-N6-octanoyl-L-lysine + Acyl-carrier protein (R12428, EC 2.3.1.181). Catalysed by lipoyl(octanoyl) transferase: lipB.
4. [Glycine cleavage system H]-N6-octanoyl-L-lysine => Dihydrolipoylprotein. [Glycine cleavage system H]-N6-octanoyl-L-lysine + [Fe-S] cluster scaffold protein carrying a [4Fe-4S]2+ cluster + 2 S-Adenosyl-L-methionine + 2 Reduced [2Fe-2S] ferredoxin + 8 H+ <=> Dihydrolipoylprotein + [Fe-S] cluster scaffold protein + 2 Hydrogen sulfide + 4 Fe2+ + 2 L-Methionine + 2 5'-Deoxyadenosine + 2 Oxidized [2Fe-2S] ferredoxin (R12424, EC 2.8.1.8). Catalysed by lipoyl synthase: lipA.

Cobalamin biosynthesis, aerobic, uroporphyrinogen III => precorrin 2 => cobyrinate a,c-diamide (module M00925, partly present)
1. Uroporphyrinogen III => Precorrin 2. Reaction R03194 (cysG, nasF), as in step 6 of module M00846.
2. Precorrin 2 => Precorrin 3A. S-Adenosyl-L-methionine + Precorrin 2 <=> S-Adenosyl-L-homocysteine + Precorrin 3A + H+ (R03948, EC 2.1.1.130). Catalysed by precorrin-2 C20-methyltransferase / precorrin-3B C17-methyltransferase: cobI (C9F11_22580).
3. Precorrin 3A => Precorrin 3B. Precorrin 3A + Oxygen + NADH + H+ <=> Precorrin 3B + NAD+ + H2O (R05217, EC 1.14.13.83). Catalysed by precorrin-3B synthase: C9F11_22590.
4. Precorrin 3B => Precorrin 4. S-Adenosyl-L-methionine + Precorrin 3B <=> S-Adenosyl-L-homocysteine + Precorrin 4 (R05180, EC 2.1.1.131). Catalysed by precorrin-2 C20-methyltransferase / precorrin-3B C17-methyltransferase: cobI.
5. Precorrin 4 => Precorrin 5. S-Adenosyl-L-methionine + Precorrin 4 <=> S-Adenosyl-L-homocysteine + Precorrin 5 (R05181, EC 2.1.1.133). Catalysed by precorrin-4/cobalt-precorrin-4 C11-methyltransferase: cobM (C9F11_22565).
6. Precorrin 5 => Precorrin 6X. Precorrin 6X + Acetate + S-Adenosyl-L-homocysteine <=> Precorrin 5 + S-Adenosyl-L-methionine + H2O (R05219, EC 2.1.1.152). Catalysed by precorrin-6A synthase: C9F11_33890.
7. Precorrin 6X => Precorrin 6Y. Precorrin 6Y + NADP+ <=> Precorrin 6X + NADPH + H+ (R05150, EC 1.3.1.54). Catalysed by precorrin-6A/cobalt-precorrin-6A reductase: cobK (C9F11_22575).
8. Precorrin 6Y => Precorrin 8X. 2 S-Adenosyl-L-methionine + Precorrin 6Y <=> 2 S-Adenosyl-L-homocysteine + Precorrin 8X + CO2 (R05149, EC 2.1.1.132). Catalysed by precorrin-6B C5,15-methyltransferase / cobalt-precorrin-6B C5,C15-methyltransferase: cobL1 (C9F11_08140), cobL2 (C9F11_22560).
9. Precorrin 8X <=> Hydrogenobyrinate (R05177, EC 5.4.99.61). Catalysed by precorrin-8X/cobalt-precorrin-8 methylmutase: cobH (C9F11_22585).
10. Hydrogenobyrinate => Hydrogenobyrinate a,c diamide. Hydrogenobyrinate + 2 L-Glutamine + 2 ATP + 2 H2O <=> Hydrogenobyrinate a,c diamide + 2 Orthophosphate + 2 L-Glutamate + 2 ADP (R05224, EC 6.3.5.9). Catalysed by cobyrinic acid a,c-diamide synthase: cobB1 (C9F11_10465).
11. Hydrogenobyrinate a,c diamide => Cob(II)yrinate a,c diamide. Hydrogenobyrinate a,c diamide + Cobalt ion + ATP + H2O <=> Cob(II)yrinate a,c diamide + Orthophosphate + ADP + H+ (R05227, EC 6.6.1.2). Catalysed by cobaltochelatase CobN: cobN (C9F11_22595).

Heme biosynthesis, plants and bacteria, glutamate => heme (module M00121, partly present)
1. L-Glutamate => L-Glutamyl-tRNA(Glu). tRNA(Glu) + L-Glutamate + ATP <=> L-Glutamyl-tRNA(Glu) + Diphosphate + AMP (R05578, EC 6.1.1.17). Catalysed by glutamyl-tRNA synthetase: gltX (C9F11_28825).
2. L-Glutamyl-tRNA(Glu) => (S)-4-Amino-5-oxopentanoate. Reaction R04109 (hemA), as in step 1 of module M00926.
3. (S)-4-Amino-5-oxopentanoate => 5-Aminolevulinate. Reaction R02272 (kat, hemL2), as in step 2 of module M00926.
4. 5-Aminolevulinate => Porphobilinogen. Reaction R00036 (hemB), as in step 3 of module M00926.
5. Porphobilinogen => Hydroxymethylbilane. Reaction R00084 (hemC1, hemC2, hemC3), as in step 4 of module M00926.
6. Hydroxymethylbilane => Uroporphyrinogen III. Reaction R03165 (C9F11_16335, nasF), as in step 5 of module M00926.
7. Uroporphyrinogen III => Coproporphyrinogen III. Reaction R03197 (hemE), as in step 6 of module M00926.
8. Coproporphyrinogen III => Protoporphyrinogen IX. Reaction R03220 or R06895. No gene is listed for this step.
9. Protoporphyrinogen IX => Protoporphyrin. Protoporphyrinogen IX + 3 Oxygen <=> Protoporphyrin + 3 Hydrogen peroxide (R03222, EC 1.3.3.4). Catalysed by protoporphyrinogen/coproporphyrinogen III oxidase: hemY1.
10. Protoporphyrin => Heme. Protoporphyrin + Fe2+ <=> Heme + 2 H+ (R00310, EC 4.98.1.1). Catalysed by protoporphyrin/coproporphyrin ferrochelatase: hemH.

Riboflavin biosynthesis, plants and bacteria, GTP => riboflavin/FMN/FAD (module M00125, partly present)
1. GTP => 2,5-Diamino-6-(5-phospho-D-ribosylamino)pyrimidin-4(3H)-one. GTP + 4 H2O <=> Formate + 2,5-Diamino-6-(5-phospho-D-ribosylamino)pyrimidin-4(3H)-one + 2 Orthophosphate (R00425, EC 3.5.4.25). Catalysed by 3,4-dihydroxy 2-butanone 4-phosphate synthase / GTP cyclohydrolase II: ribBA (C9F11_07580).
2. 2,5-Diamino-6-(5-phospho-D-ribosylamino)pyrimidin-4(3H)-one => 5-Amino-6-(5'-phosphoribosylamino)uracil. 2,5-Diamino-6-(5-phospho-D-ribosylamino)pyrimidin-4(3H)-one + H2O <=> 5-Amino-6-(5'-phosphoribosylamino)uracil + Ammonia (R03459, EC 3.5.4.26). Catalysed by diaminohydroxyphosphoribosylaminopyrimidine deaminase / 5-amino-6-(5-phosphoribosylamino)uracil reductase: ribD1 (C9F11_07595).
3. 5-Amino-6-(5'-phosphoribosylamino)uracil => 5-Amino-6-(5'-phospho-D-ribitylamino)uracil. 5-Amino-6-(5'-phospho-D-ribitylamino)uracil + NADP+ <=> 5-Amino-6-(5'-phosphoribosylamino)uracil + NADPH + H+ (R03458, EC 1.1.1.193). Catalysed by diaminohydroxyphosphoribosylaminopyrimidine deaminase / 5-amino-6-(5-phosphoribosylamino)uracil reductase: ribD1.
4. 5-Amino-6-(5'-phospho-D-ribitylamino)uracil => 5-Amino-6-(1-D-ribitylamino)uracil. Reaction R07280. No gene is listed for this step.
5. New starting compound: D-Ribulose 5-phosphate => L-3,4-Dihydroxybutan-2-one 4-phosphate. D-Ribulose 5-phosphate <=> L-3,4-Dihydroxybutan-2-one 4-phosphate + Formate (R07281, EC 4.1.99.12). Catalysed by 3,4-dihydroxy 2-butanone 4-phosphate synthase / GTP cyclohydrolase II: ribBA.
